pentose phosphate pathway (non-oxidative branch) in Nostoc punctiforme
Subsystem of Nostoc-punctiforme (paromita98/RECONSTRUCTION-OF-GENOME-SCALE-METABOLIC-MODEL), a genome-scale metabolic model of Nostoc punctiforme. It holds 14 reactions and 4 genes.

- L-ribulose-5-phosphate <=> L-Xylulose 5-phosphate in the cytosol. Ribulose Phosphate 3 Epimerase (EC 5.1.3.1), encoded by NC_010628_1_1895564_1896250.
- ribose-5-phosphate <=> D-Ribulose5-phosphate in the cytosol. D-ribose-5-phosphate aldose-ketose-isomerase (EC 5.3.1.6), no gene assigned.
- D-Ribulose5-phosphate <=> D-Xylulose5-phosphate in the cytosol. D-Ribulose-5-phosphate 3-epimerase (EC 5.1.3.1), encoded by NC_010628_1_1895564_1896250.
- D-fructose-6-phosphate + Glyceraldehyde3-phosphate <=> D-Xylulose5-phosphate + D-Erythrose4-phosphate in the cytosol. D-Fructose 6-phosphate:D-glyceraldehyde-3-phosphate glycolaldehyde transferase (EC 2.2.1.1), encoded by NC_010628_1_5666549_5664558.
- Glyceraldehyde3-phosphate + Sedoheptulose7-phosphate <=> ribose-5-phosphate + D-Xylulose5-phosphate in the cytosol. Sedoheptulose-7-phosphate:D-glyceraldehyde-3-phosphate glycolaldehyde transferase (EC 2.2.1.1), encoded by NC_010628_1_5666549_5664558.
- ribose-5-phosphate + Aminofructose 6-phosphate <=> Sedoheptulose7-phosphate + Iminoerythrose 4-phosphate in the cytosol. sedoheptulose-7-phosphate:D-glyceraldehyde-3-phosphate glycolaldehydetransferase (EC 2.2.1.1), encoded by NC_010628_1_5666549_5664558.
- Glyceraldehyde3-phosphate + Sedoheptulose7-phosphate <=> D-fructose-6-phosphate + D-Erythrose4-phosphate in the cytosol. sedoheptulose-7-phosphate:D-glyceraldehyde-3-phosphate glyceronetransferase (EC 2.2.1.2), encoded by NC_010628_1_46416_45421 or NC_010628_1_5056878_5057963.
- Glyceraldehyde3-phosphate + 6-O-phosphonato-beta-D-fructofuranose <=> D-Xylulose5-phosphate + D-Erythrose4-phosphate in the cytosol. beta-D-Fructose 6-phosphate:D-glyceraldehyde-3-phosphate glycolaldehyde transferase (EC 2.2.1.1), encoded by NC_010628_1_5666549_5664558.
- TPP + D-Xylulose5-phosphate <=> Glyceraldehyde3-phosphate + 2-(1,2-Dihydroxyethyl)-TPP in the cytosol. D-xylulose-5-phosphate:thiamin diphosphate glycolaldehydetransferase (EC 2.2.1.1), encoded by NC_010628_1_5666549_5664558.
- Glyceraldehyde3-phosphate + Sedoheptulose7-phosphate <=> D-Xylulose5-phosphate + alpha-D-Ribose 5-phosphate in the cytosol. Sedoheptulose-7-phosphate:D-glyceraldehyde-3-phosphate glycolaldehyde transferase (EC 2.2.1.1), encoded by NC_010628_1_5666549_5664558.
- alpha-D-Ribose 5-phosphate <=> D-Ribulose5-phosphate in the cytosol. D-ribose-5-phosphate aldose-ketose-isomerase (EC 5.3.1.6), no gene assigned.
- Aminofructose 6-phosphate + alpha-D-Ribose 5-phosphate <=> Sedoheptulose7-phosphate + Iminoerythrose 4-phosphate in the cytosol. sedoheptulose-7-phosphate:D-glyceraldehyde-3-phosphate glycolaldehydetransferase (EC 2.2.1.1), encoded by NC_010628_1_5666549_5664558.
- TPP + Sedoheptulose7-phosphate <=> ribose-5-phosphate + 2-(1,2-Dihydroxyethyl)-TPP in the cytosol. D-Sedoheptulose-7-phosphate:thiamin diphosphate glycolaldehydetransferase (EC 2.2.1.1), encoded by NC_010628_1_5666549_5664558.
- TPP + Sedoheptulose7-phosphate <=> 2-(1,2-Dihydroxyethyl)-TPP + alpha-D-Ribose 5-phosphate in the cytosol. D-Sedoheptulose-7-phosphate:thiamin diphosphate glycolaldehydetransferase (EC 2.2.1.1), encoded by NC_010628_1_5666549_5664558.

Genes: NC_010628_1_5666549_5664558, NC_010628_1_1895564_1896250, NC_010628_1_46416_45421, NC_010628_1_5056878_5057963